Starch and sucrose metabolism in an organism or community that the file does not name
Subsystem of SRR9206305.asm1 (Gibbons-Lab/2021_microbiome_course_data), a genome-scale metabolic model of an organism or community that the file does not name. It holds 5 reactions and 6 genes.
The model file names no subsystems; reactions are grouped by the subsystem or pathway that their identifiers have in BiGG, VMH, KEGG or MetaCyc, so a group may be only a fragment of its pathway.

1. Beta-glucosidase, EC 3.2.1.21, 3.2.1.74
   Cellobiose + H2O ⇌ 2 D-Glucose  (cytosol)
   Genes: k141_221_46 or k141_95_26
   KEGG R00306, R06104; MetaNetX MNXR96241

2. Maltose 6  phosphate glucosidase, EC 3.2.1.122
   H2O + Maltose 6'-phosphate ⇌ D-Glucose 6-phosphate + D-Glucose  (cytosol)
   Rhea 20421, 20422; KEGG R00838, R06115; MetaNetX MNXR101336

3. Beta-glucoside kinase
   ATP + Cellobiose + H2O → ADP + D-Glucose 6-phosphate + D-Glucose + H+  (cytosol)
   Genes: k141_263_5
   MetaNetX MNXR96243

4. Alpha glucosidase, EC 3.2.1.20
   H2O + Maltose → 2 D-Glucose  (cytosol)
   Genes: k141_130_43 or k141_75_51
   KEGG R00028; MetaNetX MNXR101350

5. PGMT_2
   Beta D Glucose 1 phosphate → D-Glucose 6-phosphate  (cytosol)
   Genes: k141_167_14

Genes: k141_221_46, k141_95_26, k141_263_5, k141_130_43, k141_75_51, k141_167_14